One subsystem of modelKMX_Humantransferin (edkerk/pcSecYeastSpecies), a genome-scale metabolic model of an organism or community that the file does not name: 21470 reactions and 269 genes (part 68 of 97).
The model file names no subsystems; reactions are grouped by the subsystem or pathway that their identifiers have in BiGG, VMH, KEGG or MetaCyc, so a group may be only a fragment of its pathway.

14160. r_0175_2_complex_formation
   KLMA_90002_folding [cell envelope] -> r 0175 2 complex [cytoplasm]

14161. KLMA_90003 Signal peptidase
   H2O [cytoplasm] + KLMA 90003 translocate 3 [cytoplasm] -> KLMA_90003 [endoplasmic reticulum] + KLMA_90003_sp [endoplasmic reticulum]

14162. KLMA_90003_OG_EROG_Pmt2p_Pmt5p_Pmt1p_Pmt6p_Pmt4p_Pmt3p_complex ER O-glycosylation
   dolichyl D-mannosyl phosphate [endoplasmic reticulum] + KLMA_90003 [endoplasmic reticulum] -> dolichyl phosphate[endoplasmic reticulum] + KLMA_90003_OG_M1 [endoplasmic reticulum]

14163. KLMA_90003_OG_M1_ERNG_NG_OSTC_complex ER N-glycosylation
   Glucose(3)Mannose(9)GlucoseNAc(2)-PP-dolichol [endoplasmic reticulum] + KLMA_90003_OG_M1 [endoplasmic reticulum] -> dolichyl phosphate[endoplasmic reticulum] + KLMA_90003_OG_M1_G3M9 [endoplasmic reticulum]

14164. KLMA_90003_export sp to cytosol
   KLMA_90003_sp [endoplasmic reticulum] -> KLMA 90003 sp [cytoplasm]

14165. KLMA_90003_OG_M1_M9_Survaliancecplx formation of misfoled protein_Yos9p_Hrd1p_Hrd3p
   8 Ubiquitin for Transfer [cytoplasm] + KLMA_90003_OG_M1_M9_misf_G5 [endoplasmic reticulum] -> 8 Ubiquitin [cytoplasm] + KLMA 90003 OG M1 M9 misf G6 [cytoplasm]

14166. KLMA 90003 OG M1 M9 ERAD sec Dsk2p Rad23p Png1p Uba1p complex
   KLMA 90003 OG M1 M9 misf G6 [cytoplasm] -> 2 N-acetyl-alpha-D-glucosamine 1-phosphate [cytoplasm] + 8 D-mannose [endoplasmic reticulum] + KLMA 90003 misfolding [cytoplasm]

14167. KLMA 90003 OG M1 M8 GNG G4 GOG G2 mature LDSV Arf1p Sec3p Sec5p Sec6p Sec8p Sec10p Sec15p Exo70p Exo84p Sec4p Chc1p Clc1p
   H2O [cytoplasm] + GTP [cytoplasm] + KLMA 90003 OG M1 M8 GNG G4 GOG G2 mature[Golgi] [Golgi] -> H+ [cytoplasm] + phosphate [cytoplasm] + GDP [cytoplasm] + KLMA_90003_folding [cell envelope]

14168. r_0176_1_complex_formation
   KLMA_90003_folding [cell envelope] -> r 0176 1 complex [cytoplasm]

14169. r_1623_complex_formation
   KLMA_90003_folding [cell envelope] -> r 1623 complex [cytoplasm]

14170. KLMA_90009 Signal peptidase
   H2O [cytoplasm] + KLMA 90009 translocate 3 [cytoplasm] -> KLMA_90009 [endoplasmic reticulum] + KLMA_90009_sp [endoplasmic reticulum]

14171. KLMA_90009_export sp to cytosol
   KLMA_90009_sp [endoplasmic reticulum] -> KLMA 90009 sp [cytoplasm]

14172. KLMA_90009_Survaliancecplx formation of misfoled protein_Yos9p_Hrd1p_Hrd3p
   8 Ubiquitin for Transfer [cytoplasm] + KLMA_90009_misf_G5 [endoplasmic reticulum] -> 8 Ubiquitin [cytoplasm] + KLMA 90009 misf G6 [cytoplasm]

14173. KLMA 90009 mature transportFromGolgiToOthercompartment
   KLMA 90009 mature[Golgi] [Golgi] -> KLMA_90009_folding [mitochondrial membrane]

14174. r_0175_10_complex_formation
   KLMA_90009_folding [mitochondrial membrane] -> r 0175 10 complex [cytoplasm]

14175. r_0177_3_complex_formation
   KLMA_90009_folding [mitochondrial membrane] -> r 0177 3 complex [cytoplasm]

14176. KLMA_90010 Signal peptidase
   H2O [cytoplasm] + KLMA 90010 translocate 3 [cytoplasm] -> KLMA_90010 [endoplasmic reticulum] + KLMA_90010_sp [endoplasmic reticulum]

14177. KLMA_90010_OG_EROG_Pmt2p_Pmt5p_Pmt1p_Pmt6p_Pmt4p_Pmt3p_complex ER O-glycosylation
   dolichyl D-mannosyl phosphate [endoplasmic reticulum] + KLMA_90010 [endoplasmic reticulum] -> dolichyl phosphate[endoplasmic reticulum] + KLMA_90010_OG_M1 [endoplasmic reticulum]

14178. KLMA_90010_OG_M1_ERNG_NG_OSTC_complex ER N-glycosylation
   Glucose(3)Mannose(9)GlucoseNAc(2)-PP-dolichol [endoplasmic reticulum] + KLMA_90010_OG_M1 [endoplasmic reticulum] -> dolichyl phosphate[endoplasmic reticulum] + KLMA_90010_OG_M1_G3M9 [endoplasmic reticulum]

14179. KLMA_90010_export sp to cytosol
   KLMA_90010_sp [endoplasmic reticulum] -> KLMA 90010 sp [cytoplasm]

14180. KLMA_90010_OG_M1_M9_Survaliancecplx formation of misfoled protein_Yos9p_Hrd1p_Hrd3p
   8 Ubiquitin for Transfer [cytoplasm] + KLMA_90010_OG_M1_M9_misf_G5 [endoplasmic reticulum] -> 8 Ubiquitin [cytoplasm] + KLMA 90010 OG M1 M9 misf G6 [cytoplasm]

14181. KLMA 90010 OG M1 M9 ERAD sec Dsk2p Rad23p Png1p Uba1p complex
   KLMA 90010 OG M1 M9 misf G6 [cytoplasm] -> 2 N-acetyl-alpha-D-glucosamine 1-phosphate [cytoplasm] + 8 D-mannose [endoplasmic reticulum] + KLMA 90010 misfolding [cytoplasm]

14182. KLMA 90010 OG M1 M8 GNG G4 GOG G2 mature LDSV Arf1p Sec3p Sec5p Sec6p Sec8p Sec10p Sec15p Exo70p Exo84p Sec4p Chc1p Clc1p
   H2O [cytoplasm] + GTP [cytoplasm] + KLMA 90010 OG M1 M8 GNG G4 GOG G2 mature[Golgi] [Golgi] -> H+ [cytoplasm] + phosphate [cytoplasm] + GDP [cytoplasm] + KLMA_90010_folding [cell envelope]

14183. r_0177_1_complex_formation
   KLMA_90010_folding [cell envelope] -> r 0177 1 complex [cytoplasm]

14184. KLMA_90011 Signal peptidase
   H2O [cytoplasm] + KLMA 90011 translocate 3 [cytoplasm] -> KLMA_90011 [endoplasmic reticulum] + KLMA_90011_sp [endoplasmic reticulum]

14185. KLMA_90011_OG_EROG_Pmt2p_Pmt5p_Pmt1p_Pmt6p_Pmt4p_Pmt3p_complex ER O-glycosylation
   dolichyl D-mannosyl phosphate [endoplasmic reticulum] + KLMA_90011 [endoplasmic reticulum] -> dolichyl phosphate[endoplasmic reticulum] + KLMA_90011_OG_M1 [endoplasmic reticulum]

14186. KLMA_90011_OG_M1_ERNG_NG_OSTC_complex ER N-glycosylation
   Glucose(3)Mannose(9)GlucoseNAc(2)-PP-dolichol [endoplasmic reticulum] + KLMA_90011_OG_M1 [endoplasmic reticulum] -> dolichyl phosphate[endoplasmic reticulum] + KLMA_90011_OG_M1_G3M9 [endoplasmic reticulum]

14187. KLMA_90011_export sp to cytosol
   KLMA_90011_sp [endoplasmic reticulum] -> KLMA 90011 sp [cytoplasm]

14188. KLMA_90011_OG_M1_M9_Survaliancecplx formation of misfoled protein_Yos9p_Hrd1p_Hrd3p
   8 Ubiquitin for Transfer [cytoplasm] + KLMA_90011_OG_M1_M9_misf_G5 [endoplasmic reticulum] -> 8 Ubiquitin [cytoplasm] + KLMA 90011 OG M1 M9 misf G6 [cytoplasm]

14189. KLMA 90011 OG M1 M9 ERAD sec Dsk2p Rad23p Png1p Uba1p complex
   KLMA 90011 OG M1 M9 misf G6 [cytoplasm] -> 2 N-acetyl-alpha-D-glucosamine 1-phosphate [cytoplasm] + 8 D-mannose [endoplasmic reticulum] + KLMA 90011 misfolding [cytoplasm]

14190. KLMA 90011 OG M1 M8 GNG G4 GOG G2 mature LDSV Arf1p Sec3p Sec5p Sec6p Sec8p Sec10p Sec15p Exo70p Exo84p Sec4p Chc1p Clc1p
   H2O [cytoplasm] + GTP [cytoplasm] + KLMA 90011 OG M1 M8 GNG G4 GOG G2 mature[Golgi] [Golgi] -> H+ [cytoplasm] + phosphate [cytoplasm] + GDP [cytoplasm] + KLMA_90011_folding [cell envelope]

14191. r_0175_3_complex_formation
   KLMA_90011_folding [cell envelope] -> r 0175 3 complex [cytoplasm]

14192. KLMA_90012 Signal peptidase
   H2O [cytoplasm] + KLMA 90012 translocate 3 [cytoplasm] -> KLMA_90012 [endoplasmic reticulum] + KLMA_90012_sp [endoplasmic reticulum]

14193. KLMA_90012_OG_EROG_Pmt2p_Pmt5p_Pmt1p_Pmt6p_Pmt4p_Pmt3p_complex ER O-glycosylation
   dolichyl D-mannosyl phosphate [endoplasmic reticulum] + KLMA_90012 [endoplasmic reticulum] -> dolichyl phosphate[endoplasmic reticulum] + KLMA_90012_OG_M1 [endoplasmic reticulum]

14194. KLMA_90012_export sp to cytosol
   KLMA_90012_sp [endoplasmic reticulum] -> KLMA 90012 sp [cytoplasm]

14195. KLMA_90012_OG_M1_Survaliancecplx formation of misfoled protein_Yos9p_Hrd1p_Hrd3p
   8 Ubiquitin for Transfer [cytoplasm] + KLMA_90012_OG_M1_misf_G5 [endoplasmic reticulum] -> 8 Ubiquitin [cytoplasm] + KLMA 90012 OG M1 misf G6 [cytoplasm]

14196. KLMA 90012 OG M1 ERAD sec Dsk2p Rad23p Png1p Uba1p complex
   KLMA 90012 OG M1 misf G6 [cytoplasm] -> D-mannose [endoplasmic reticulum] + KLMA 90012 misfolding [cytoplasm]

14197. KLMA 90012 OG M1 GOG G2 mature LDSV Arf1p Sec3p Sec5p Sec6p Sec8p Sec10p Sec15p Exo70p Exo84p Sec4p Chc1p Clc1p
   H2O [cytoplasm] + GTP [cytoplasm] + KLMA 90012 OG M1 GOG G2 mature[Golgi] [Golgi] -> H+ [cytoplasm] + phosphate [cytoplasm] + GDP [cytoplasm] + KLMA_90012_folding [cell envelope]

14198. r_0177_4_complex_formation
   KLMA_90012_folding [cell envelope] -> r 0177 4 complex [cytoplasm]

14199. sec_SRPC_complex_formation
   KLMA 20391 folding [cytoplasm] + KLMA 30095 folding [cytoplasm] + KLMA 20714 folding [cytoplasm] + KLMA 10588 folding [cytoplasm] + KLMA 50340 folding [cytoplasm] + KLMA 40545 folding [cytoplasm] -> sec_SRPC_complex [endoplasmic reticulum membrane]

14200. sec_Ssa1_Ydj1_Snl1_complex_formation
   KLMA 20459 folding [cytoplasm] + KLMA 50469 folding [mitochondrion] + KLMA 80173 folding [cytoplasm] -> sec_Ssa1_Ydj1_Snl1_complex [endoplasmic reticulum membrane]

14201. sec_Ted1p_complex_formation
   KLMA_20518_folding [endoplasmic reticulum] -> sec_Ted1p_complex [endoplasmic reticulum membrane]

14202. sec_Mns1p_complex_formation
   KLMA_40509_folding [endoplasmic reticulum] -> sec_Mns1p_complex [endoplasmic reticulum membrane]

14203. sec_Cue1p_Ubc6p_Ubc7p_Doa10p_complex_formation
   KLMA_20068_folding [endoplasmic reticulum] + KLMA_80362_folding [endoplasmic reticulum] + KLMA 40380 folding [cytoplasm] -> sec_Cue1p_Ubc6p_Ubc7p_Doa10p_complex [endoplasmic reticulum membrane]

14204. sec_Dsk2p_Rad23p_Png1p_Uba1p_complex_formation
   KLMA 10585 folding [cytoplasm] + KLMA 10706 folding [nucleus] + KLMA 10796 folding [cytoplasm] + KLMA 30033 folding [cytoplasm] -> sec Dsk2p Rad23p Png1p Uba1p complex [cytoplasm]

14205. sec_Dsk2p_Rad23p_Uba1p_complex_formation
   KLMA 10585 folding [cytoplasm] + KLMA 10706 folding [nucleus] + KLMA 30033 folding [cytoplasm] -> sec Dsk2p Rad23p Uba1p complex [cytoplasm]

14206. sec_MPOLI_complex_formation
   KLMA_80049_folding [endoplasmic reticulum] + KLMA 70378 folding[Golgi] [Golgi] -> sec_MPOLI_complex[Golgi membrane] [Golgi membrane]

14207. sec_MPoLII_complex_formation
   KLMA_10707_folding [endoplasmic reticulum] + KLMA 30031 folding[Golgi] [Golgi] + KLMA 70378 folding[Golgi] [Golgi] + KLMA_30512_folding [endoplasmic reticulum] + KLMA 10371 folding[Golgi] [Golgi] -> sec_MPoLII_complex[Golgi membrane] [Golgi membrane]

14208. sec_Kre2p_ktr1p_ktr3p_complex_formation
   KLMA 80225 folding[Golgi] [Golgi] + KLMA 30349 folding[Golgi] [Golgi] + KLMA 10739 folding[Golgi] [Golgi] -> sec_Kre2p_ktr1p_ktr3p_complex[Golgi membrane] [Golgi membrane]

14209. sec_Mnn1p_Mnn2p_Mnn5p_complex_formation
   KLMA_80064_folding [endoplasmic reticulum] + KLMA 60272 folding[Golgi] [Golgi] + KLMA 70241 folding[Golgi] [Golgi] -> sec_Mnn1p_Mnn2p_Mnn5p_complex[Golgi membrane] [Golgi membrane]

14210. sec_Mnn1p_complex_formation
   KLMA_80063_folding [endoplasmic reticulum] -> sec_Mnn1p_complex[Golgi membrane] [Golgi membrane]

14211. KLMA_10049 Signal peptidase
   H2O [cytoplasm] + KLMA 10049 translocate 3 [cytoplasm] -> KLMA_10049 [endoplasmic reticulum] + KLMA_10049_sp [endoplasmic reticulum]

14212. KLMA_10049_export sp to cytosol
   KLMA_10049_sp [endoplasmic reticulum] -> KLMA 10049 sp [cytoplasm]

14213. KLMA_10049_DSB_M9_Survaliancecplx formation of misfoled protein_Yos9p_Hrd1p_Hrd3p
   8 Ubiquitin for Transfer [cytoplasm] + KLMA_10049_DSB_M9_misf_G5 [endoplasmic reticulum] -> 8 Ubiquitin [cytoplasm] + KLMA 10049 DSB M9 misf G6 [cytoplasm]

14214. KLMA 10049 DSB M9 ERAD sec Dsk2p Rad23p Png1p Uba1p complex
   KLMA 10049 DSB M9 misf G6 [cytoplasm] -> 2 N-acetyl-alpha-D-glucosamine 1-phosphate [cytoplasm] + 7 D-mannose [endoplasmic reticulum] + KLMA 10049 misfolding [cytoplasm]

14215. KLMA 10049 DSB M8 GNG G4 mature GLER COPI formation Arf1p Gea1p Gea2p Rer1p Erd2p Cop1p Sec26p Sec27p Sec21p Ret2p Sec28p Ret3p
   2 H2O [cytoplasm] + 2 GTP [cytoplasm] + KLMA 10049 DSB M8 GNG G4 mature[Golgi] [Golgi] -> 2 H+ [cytoplasm] + 2 phosphate [cytoplasm] + 2 GDP [cytoplasm] + KLMA 10049 DSB M8 GNG G4 mature COPI G1 [cytoplasm]

14216. KLMA 10049 DSB M8 GNG G4 mature GLER COPI uncoating and fission Rer1p Ret2p Cop1p Sec27p Sec21p Bet1p
   KLMA 10049 DSB M8 GNG G4 mature COPI G1 [cytoplasm] -> KLMA_10049_mature [endoplasmic reticulum]

14217. KLMA_10094 Signal peptidase
   H2O [cytoplasm] + KLMA 10094 translocate 3 [cytoplasm] -> KLMA_10094 [endoplasmic reticulum] + KLMA_10094_sp [endoplasmic reticulum]

14218. KLMA_10094_export sp to cytosol
   KLMA_10094_sp [endoplasmic reticulum] -> KLMA 10094 sp [cytoplasm]

14219. KLMA_10094_ERADM_sec_Sbh1p_Sss1p_Ssh1p_Cdc48p_Ubx2p_Ufd1p_Npl4p_complex
   8 Ubiquitin for Transfer [cytoplasm] + KLMA_10094_misf_G5 [endoplasmic reticulum] -> 8 Ubiquitin [cytoplasm] + KLMA 10094 misf G6 [cytoplasm]

14220. KLMA 10094 mature GLER COPI formation Arf1p Gea1p Gea2p Rer1p Erd2p Cop1p Sec26p Sec27p Sec21p Ret2p Sec28p Ret3p
   2 H2O [cytoplasm] + 2 GTP [cytoplasm] + KLMA 10094 mature[Golgi] [Golgi] -> 2 H+ [cytoplasm] + 2 phosphate [cytoplasm] + 2 GDP [cytoplasm] + KLMA 10094 mature COPI G1 [cytoplasm]

14221. KLMA 10094 mature GLER COPI uncoating and fission Rer1p Ret2p Cop1p Sec27p Sec21p Bet1p
   KLMA 10094 mature COPI G1 [cytoplasm] -> KLMA_10094_mature [endoplasmic reticulum]

14222. KLMA_10094_mature_GLER3_final demand
   KLMA_10094_mature [endoplasmic reticulum] -> KLMA_10094_folding [endoplasmic reticulum membrane]

14223. KLMA_10371 Signal peptidase
   H2O [cytoplasm] + KLMA 10371 translocate 3 [cytoplasm] -> KLMA_10371 [endoplasmic reticulum] + KLMA_10371_sp [endoplasmic reticulum]

14224. KLMA_10371_export sp to cytosol
   KLMA_10371_sp [endoplasmic reticulum] -> KLMA 10371 sp [cytoplasm]

14225. KLMA_10371_Survaliancecplx formation of misfoled protein_Yos9p_Hrd1p_Hrd3p
   8 Ubiquitin for Transfer [cytoplasm] + KLMA_10371_misf_G5 [endoplasmic reticulum] -> 8 Ubiquitin [cytoplasm] + KLMA 10371 misf G6 [cytoplasm]

14226. KLMA_10441 Signal peptidase
   H2O [cytoplasm] + KLMA 10441 translocate 3 [cytoplasm] -> KLMA_10441 [endoplasmic reticulum] + KLMA_10441_sp [endoplasmic reticulum]

14227. KLMA_10441_export sp to cytosol
   KLMA_10441_sp [endoplasmic reticulum] -> KLMA 10441 sp [cytoplasm]

14228. KLMA_10441_Survaliancecplx formation of misfoled protein_Yos9p_Hrd1p_Hrd3p
   8 Ubiquitin for Transfer [cytoplasm] + KLMA_10441_misf_G5 [endoplasmic reticulum] -> 8 Ubiquitin [cytoplasm] + KLMA 10441 misf G6 [cytoplasm]

14229. KLMA 10441 mature LDSV Arf1p Sec3p Sec5p Sec6p Sec8p Sec10p Sec15p Exo70p Exo84p Sec4p Chc1p Clc1p
   H2O [cytoplasm] + GTP [cytoplasm] + KLMA 10441 mature[Golgi] [Golgi] -> H+ [cytoplasm] + phosphate [cytoplasm] + GDP [cytoplasm] + KLMA_10441_folding [cell envelope]

14230. sec_Rer1p_Ret2p_Cop1p_Sec27p_Sec21p_Bet1p_complex_formation
   KLMA_50394_folding [cell envelope] + KLMA_10441_folding [cell envelope] + KLMA 60523 folding [cytoplasm] + KLMA 40560 folding [cytoplasm] + KLMA 70400 folding [cytoplasm] + KLMA 60410 folding [cytoplasm] -> sec_Rer1p_Ret2p_Cop1p_Sec27p_Sec21p_Bet1p_complex[Golgi membrane] [Golgi membrane]

14231. KLMA_10448 Signal peptidase
   H2O [cytoplasm] + KLMA 10448 translocate 3 [cytoplasm] -> KLMA_10448 [endoplasmic reticulum] + KLMA_10448_sp [endoplasmic reticulum]

14232. KLMA_10448_export sp to cytosol
   KLMA_10448_sp [endoplasmic reticulum] -> KLMA 10448 sp [cytoplasm]

14233. KLMA_10448_Survaliancecplx formation of misfoled protein_Yos9p_Hrd1p_Hrd3p
   8 Ubiquitin for Transfer [cytoplasm] + KLMA_10448_misf_G5 [endoplasmic reticulum] -> 8 Ubiquitin [cytoplasm] + KLMA 10448 misf G6 [cytoplasm]

14234. KLMA 10448 mature LDSV Arf1p Sec3p Sec5p Sec6p Sec8p Sec10p Sec15p Exo70p Exo84p Sec4p Chc1p Clc1p
   H2O [cytoplasm] + GTP [cytoplasm] + KLMA 10448 mature[Golgi] [Golgi] -> H+ [cytoplasm] + phosphate [cytoplasm] + GDP [cytoplasm] + KLMA_10448_folding [cell envelope]

14235. KLMA_10478 Signal peptidase
   H2O [cytoplasm] + KLMA 10478 translocate 3 [cytoplasm] -> KLMA_10478 [endoplasmic reticulum] + KLMA_10478_sp [endoplasmic reticulum]

14236. KLMA_10478_ERNG_NG_OSTC_complex ER N-glycosylation
   2 Glucose(3)Mannose(9)GlucoseNAc(2)-PP-dolichol [endoplasmic reticulum] + KLMA_10478 [endoplasmic reticulum] -> 2 dolichyl phosphate[endoplasmic reticulum] + KLMA_10478_G3M9 [endoplasmic reticulum]

14237. KLMA_10478_export sp to cytosol
   KLMA_10478_sp [endoplasmic reticulum] -> KLMA 10478 sp [cytoplasm]

14238. KLMA 10478 M9 ERADM sec Sbh1p Sss1p Ssh1p Cdc48p Ubx2p Ufd1p Npl4p complex
   8 Ubiquitin for Transfer [cytoplasm] + KLMA_10478_M9_misf_G5 [endoplasmic reticulum] -> 8 Ubiquitin [cytoplasm] + KLMA 10478 M9 misf G6 [cytoplasm]

14239. KLMA 10478 M9 ERAD sec Dsk2p Rad23p Png1p Uba1p complex
   KLMA 10478 M9 misf G6 [cytoplasm] -> 4 N-acetyl-alpha-D-glucosamine 1-phosphate [cytoplasm] + 14 D-mannose [endoplasmic reticulum] + KLMA 10478 misfolding [cytoplasm]

14240. KLMA 10478 M8 GNG G4 mature GLER COPI formation Arf1p Gea1p Gea2p Rer1p Erd2p Cop1p Sec26p Sec27p Sec21p Ret2p Sec28p Ret3p
   2 H2O [cytoplasm] + 2 GTP [cytoplasm] + KLMA 10478 M8 GNG G4 mature[Golgi] [Golgi] -> 2 H+ [cytoplasm] + 2 phosphate [cytoplasm] + 2 GDP [cytoplasm] + KLMA 10478 M8 GNG G4 mature COPI G1 [cytoplasm]

14241. KLMA 10478 M8 GNG G4 mature GLER COPI uncoating and fission Rer1p Ret2p Cop1p Sec27p Sec21p Bet1p
   KLMA 10478 M8 GNG G4 mature COPI G1 [cytoplasm] -> KLMA_10478_mature [endoplasmic reticulum]

14242. KLMA_10548 Signal peptidase
   H2O [cytoplasm] + KLMA 10548 translocate 3 [cytoplasm] -> KLMA_10548 [endoplasmic reticulum] + KLMA_10548_sp [endoplasmic reticulum]

14243. KLMA_10548_OG_EROG_Pmt2p_Pmt5p_Pmt1p_Pmt6p_Pmt4p_Pmt3p_complex ER O-glycosylation
   dolichyl D-mannosyl phosphate [endoplasmic reticulum] + KLMA_10548 [endoplasmic reticulum] -> dolichyl phosphate[endoplasmic reticulum] + KLMA_10548_OG_M1 [endoplasmic reticulum]

14244. KLMA_10548_OG_M1_ERNG_NG_OSTC_complex ER N-glycosylation
   3 Glucose(3)Mannose(9)GlucoseNAc(2)-PP-dolichol [endoplasmic reticulum] + KLMA_10548_OG_M1 [endoplasmic reticulum] -> 3 dolichyl phosphate[endoplasmic reticulum] + KLMA_10548_OG_M1_G3M9 [endoplasmic reticulum]

14245. KLMA_10548_export sp to cytosol
   KLMA_10548_sp [endoplasmic reticulum] -> KLMA 10548 sp [cytoplasm]

14246. KLMA_10548_OG_M1_M9_Survaliancecplx formation of misfoled protein_Yos9p_Hrd1p_Hrd3p
   8 Ubiquitin for Transfer [cytoplasm] + KLMA_10548_OG_M1_M9_misf_G5 [endoplasmic reticulum] -> 8 Ubiquitin [cytoplasm] + KLMA 10548 OG M1 M9 misf G6 [cytoplasm]

14247. KLMA 10548 OG M1 M9 ERAD sec Dsk2p Rad23p Png1p Uba1p complex
   KLMA 10548 OG M1 M9 misf G6 [cytoplasm] -> 6 N-acetyl-alpha-D-glucosamine 1-phosphate [cytoplasm] + 22 D-mannose [endoplasmic reticulum] + KLMA 10548 misfolding [cytoplasm]

14248. KLMA 10548 OG M1 M8 GNG G4 GOG G2 mature LDSV Arf1p Sec3p Sec5p Sec6p Sec8p Sec10p Sec15p Exo70p Exo84p Sec4p Chc1p Clc1p
   H2O [cytoplasm] + GTP [cytoplasm] + KLMA 10548 OG M1 M8 GNG G4 GOG G2 mature[Golgi] [Golgi] -> H+ [cytoplasm] + phosphate [cytoplasm] + GDP [cytoplasm] + KLMA_10548_folding [cell envelope]

14249. KLMA_10618 Signal peptidase
   H2O [cytoplasm] + KLMA 10618 translocate 3 [cytoplasm] -> KLMA_10618 [endoplasmic reticulum] + KLMA_10618_sp [endoplasmic reticulum]

14250. KLMA_10618_export sp to cytosol
   KLMA_10618_sp [endoplasmic reticulum] -> KLMA 10618 sp [cytoplasm]

14251. KLMA_10618_ERADM_sec_Sbh1p_Sss1p_Ssh1p_Cdc48p_Ubx2p_Ufd1p_Npl4p_complex
   8 Ubiquitin for Transfer [cytoplasm] + KLMA_10618_misf_G5 [endoplasmic reticulum] -> 8 Ubiquitin [cytoplasm] + KLMA 10618 misf G6 [cytoplasm]

14252. KLMA 10618 mature GLER COPI formation Arf1p Gea1p Gea2p Rer1p Erd2p Cop1p Sec26p Sec27p Sec21p Ret2p Sec28p Ret3p
   2 H2O [cytoplasm] + 2 GTP [cytoplasm] + KLMA 10618 mature[Golgi] [Golgi] -> 2 H+ [cytoplasm] + 2 phosphate [cytoplasm] + 2 GDP [cytoplasm] + KLMA 10618 mature COPI G1 [cytoplasm]

14253. KLMA 10618 mature GLER COPI uncoating and fission Rer1p Ret2p Cop1p Sec27p Sec21p Bet1p
   KLMA 10618 mature COPI G1 [cytoplasm] -> KLMA_10618_mature [endoplasmic reticulum]

14254. KLMA_10618_mature_GLER3_final demand
   KLMA_10618_mature [endoplasmic reticulum] -> KLMA_10618_folding [endoplasmic reticulum membrane]

14255. Importing KLMA_10706 into n
   KLMA 10706 peptide [cytoplasm] -> KLMA 10706 peptide [nucleus]

14256. export KLMA_10706 subunit from n
   KLMA 10706 subunit [nucleus] -> KLMA 10706 subunit [cytoplasm]

14257. KLMA_10751 Signal peptidase
   H2O [cytoplasm] + KLMA 10751 translocate 3 [cytoplasm] -> KLMA_10751 [endoplasmic reticulum] + KLMA_10751_sp [endoplasmic reticulum]

14258. KLMA_10751_export sp to cytosol
   KLMA_10751_sp [endoplasmic reticulum] -> KLMA 10751 sp [cytoplasm]

14259. KLMA_10751_ERADM_sec_Sbh1p_Sss1p_Ssh1p_Cdc48p_Ubx2p_Ufd1p_Npl4p_complex
   8 Ubiquitin for Transfer [cytoplasm] + KLMA_10751_misf_G5 [endoplasmic reticulum] -> 8 Ubiquitin [cytoplasm] + KLMA 10751 misf G6 [cytoplasm]

14260. KLMA 10751 mature GLER COPI formation Arf1p Gea1p Gea2p Rer1p Erd2p Cop1p Sec26p Sec27p Sec21p Ret2p Sec28p Ret3p
   2 H2O [cytoplasm] + 2 GTP [cytoplasm] + KLMA 10751 mature[Golgi] [Golgi] -> 2 H+ [cytoplasm] + 2 phosphate [cytoplasm] + 2 GDP [cytoplasm] + KLMA 10751 mature COPI G1 [cytoplasm]

14261. KLMA 10751 mature GLER COPI uncoating and fission Rer1p Ret2p Cop1p Sec27p Sec21p Bet1p
   KLMA 10751 mature COPI G1 [cytoplasm] -> KLMA_10751_mature [endoplasmic reticulum]

14262. KLMA_10751_mature_GLER3_final demand
   KLMA_10751_mature [endoplasmic reticulum] -> KLMA_10751_folding [endoplasmic reticulum membrane]

14263. sec_Cue1p_Ubc6p_Ubc7p_Hrd1p_Hrd3p_Der1p_complex_formation
   KLMA_10257_folding [endoplasmic reticulum] + 2 KLMA_70251_folding [endoplasmic reticulum] + KLMA_20068_folding [endoplasmic reticulum] + KLMA_80362_folding [endoplasmic reticulum] + KLMA 30210 folding [cytoplasm] + KLMA_10751_folding [endoplasmic reticulum membrane] -> sec_Cue1p_Ubc6p_Ubc7p_Hrd1p_Hrd3p_Der1p_complex [endoplasmic reticulum membrane]

14264. KLMA_10779_Post_translation_PSTA_sec_BIP_NEFS_complex
   59 ATP [cytoplasm] + 59 H2O [cytoplasm] + KLMA 10779 translocate 3 [cytoplasm] -> 59 H+ [cytoplasm] + 59 ADP [cytoplasm] + 59 phosphate [cytoplasm] + KLMA_10779 [endoplasmic reticulum]

14265. KLMA_10779_Survaliancecplx formation of misfoled protein_Yos9p_Hrd1p_Hrd3p
   8 Ubiquitin for Transfer [cytoplasm] + KLMA_10779_misf_G5 [endoplasmic reticulum] -> 8 Ubiquitin [cytoplasm] + KLMA 10779 misf G6 [cytoplasm]

14266. KLMA 10779 mature GLER COPI formation Arf1p Gea1p Gea2p Rer1p Erd2p Cop1p Sec26p Sec27p Sec21p Ret2p Sec28p Ret3p
   2 H2O [cytoplasm] + 2 GTP [cytoplasm] + KLMA 10779 mature[Golgi] [Golgi] -> 2 H+ [cytoplasm] + 2 phosphate [cytoplasm] + 2 GDP [cytoplasm] + KLMA 10779 mature COPI G1 [cytoplasm]

14267. KLMA 10779 mature GLER COPI uncoating and fission Rer1p Ret2p Cop1p Sec27p Sec21p Bet1p
   KLMA 10779 mature COPI G1 [cytoplasm] -> KLMA_10779_mature [endoplasmic reticulum]

14268. KLMA_10779_mature_GLER3_final demand
   KLMA_10779_mature [endoplasmic reticulum] -> KLMA_10779_folding [endoplasmic reticulum membrane]

14269. sec_Sec13p_Sec31p_Sec16p_Sed4p_Sec5p_Sec17p_complex_formation
   KLMA_70250_folding [cell envelope] + KLMA 60508 folding [cytoplasm] + KLMA_10779_folding [endoplasmic reticulum membrane] + KLMA_30502_folding [endoplasmic reticulum membrane] + KLMA 50522 folding [vacuole] + KLMA_70106_folding [cell envelope] -> sec_Sec13p_Sec31p_Sec16p_Sed4p_Sec5p_Sec17p_complex [endoplasmic reticulum membrane]

14270. KLMA_10793_Post_translation_PSTA_sec_BIP_NEFS_complex
   6 ATP [cytoplasm] + 6 H2O [cytoplasm] + KLMA 10793 translocate 3 [cytoplasm] -> 6 H+ [cytoplasm] + 6 ADP [cytoplasm] + 6 phosphate [cytoplasm] + KLMA_10793 [endoplasmic reticulum]

14271. KLMA_10793_ERADM_sec_Sbh1p_Sss1p_Ssh1p_Cdc48p_Ubx2p_Ufd1p_Npl4p_complex
   8 Ubiquitin for Transfer [cytoplasm] + KLMA_10793_misf_G5 [endoplasmic reticulum] -> 8 Ubiquitin [cytoplasm] + KLMA 10793 misf G6 [cytoplasm]

14272. KLMA 10793 mature GLER COPI formation Arf1p Gea1p Gea2p Rer1p Erd2p Cop1p Sec26p Sec27p Sec21p Ret2p Sec28p Ret3p
   2 H2O [cytoplasm] + 2 GTP [cytoplasm] + KLMA 10793 mature[Golgi] [Golgi] -> 2 H+ [cytoplasm] + 2 phosphate [cytoplasm] + 2 GDP [cytoplasm] + KLMA 10793 mature COPI G1 [cytoplasm]

14273. KLMA 10793 mature GLER COPI uncoating and fission Rer1p Ret2p Cop1p Sec27p Sec21p Bet1p
   KLMA 10793 mature COPI G1 [cytoplasm] -> KLMA_10793_mature [endoplasmic reticulum]

14274. KLMA_10793_mature_GLER3_final demand
   KLMA_10793_mature [endoplasmic reticulum] -> KLMA_10793_folding [endoplasmic reticulum membrane]

14275. KLMA_20068 Signal peptidase
   H2O [cytoplasm] + KLMA 20068 translocate 3 [cytoplasm] -> KLMA_20068 [endoplasmic reticulum] + KLMA_20068_sp [endoplasmic reticulum]

14276. KLMA_20068_OG_EROG_Pmt2p_Pmt5p_Pmt1p_Pmt6p_Pmt4p_Pmt3p_complex ER O-glycosylation
   dolichyl D-mannosyl phosphate [endoplasmic reticulum] + KLMA_20068 [endoplasmic reticulum] -> dolichyl phosphate[endoplasmic reticulum] + KLMA_20068_OG_M1 [endoplasmic reticulum]

14277. KLMA_20068_OG_M1_ERNG_NG_OSTC_complex ER N-glycosylation
   3 Glucose(3)Mannose(9)GlucoseNAc(2)-PP-dolichol [endoplasmic reticulum] + KLMA_20068_OG_M1 [endoplasmic reticulum] -> 3 dolichyl phosphate[endoplasmic reticulum] + KLMA_20068_OG_M1_G3M9 [endoplasmic reticulum]

14278. KLMA_20068_export sp to cytosol
   KLMA_20068_sp [endoplasmic reticulum] -> KLMA 20068 sp [cytoplasm]

14279. KLMA 20068 OG M1 M9 ERADM sec Sbh1p Sss1p Ssh1p Cdc48p Ubx2p Ufd1p Npl4p complex
   8 Ubiquitin for Transfer [cytoplasm] + KLMA_20068_OG_M1_M9_misf_G5 [endoplasmic reticulum] -> 8 Ubiquitin [cytoplasm] + KLMA 20068 OG M1 M9 misf G6 [cytoplasm]

14280. KLMA 20068 OG M1 M9 ERAD sec Dsk2p Rad23p Png1p Uba1p complex
   KLMA 20068 OG M1 M9 misf G6 [cytoplasm] -> 6 N-acetyl-alpha-D-glucosamine 1-phosphate [cytoplasm] + 22 D-mannose [endoplasmic reticulum] + KLMA 20068 misfolding [cytoplasm]

14281. KLMA 20068 OG M1 M8 GNG G4 GOG G2 mature GLER COPI formation Arf1p Gea1p Gea2p Rer1p Erd2p Cop1p Sec26p Sec27p Sec21p Ret2p Sec28p Ret3p
   2 H2O [cytoplasm] + 2 GTP [cytoplasm] + KLMA 20068 OG M1 M8 GNG G4 GOG G2 mature[Golgi] [Golgi] -> 2 H+ [cytoplasm] + 2 phosphate [cytoplasm] + 2 GDP [cytoplasm] + KLMA 20068 OG M1 M8 GNG G4 GOG G2 mature COPI G1 [cytoplasm]

14282. KLMA 20068 OG M1 M8 GNG G4 GOG G2 mature GLER COPI uncoating and fission Rer1p Ret2p Cop1p Sec27p Sec21p Bet1p
   KLMA 20068 OG M1 M8 GNG G4 GOG G2 mature COPI G1 [cytoplasm] -> KLMA_20068_mature [endoplasmic reticulum]

14283. KLMA_20353 Signal peptidase
   H2O [cytoplasm] + KLMA 20353 translocate 3 [cytoplasm] -> KLMA_20353 [endoplasmic reticulum] + KLMA_20353_sp [endoplasmic reticulum]

14284. KLMA_20353_ERNG_NG_OSTC_complex ER N-glycosylation
   Glucose(3)Mannose(9)GlucoseNAc(2)-PP-dolichol [endoplasmic reticulum] + KLMA_20353 [endoplasmic reticulum] -> dolichyl phosphate[endoplasmic reticulum] + KLMA_20353_G3M9 [endoplasmic reticulum]

14285. KLMA_20353_export sp to cytosol
   KLMA_20353_sp [endoplasmic reticulum] -> KLMA 20353 sp [cytoplasm]

14286. KLMA_20353_M9_Survaliancecplx formation of misfoled protein_Yos9p_Hrd1p_Hrd3p
   8 Ubiquitin for Transfer [cytoplasm] + KLMA_20353_M9_misf_G5 [endoplasmic reticulum] -> 8 Ubiquitin [cytoplasm] + KLMA 20353 M9 misf G6 [cytoplasm]

14287. KLMA 20353 M9 ERAD sec Dsk2p Rad23p Png1p Uba1p complex
   KLMA 20353 M9 misf G6 [cytoplasm] -> 2 N-acetyl-alpha-D-glucosamine 1-phosphate [cytoplasm] + 7 D-mannose [endoplasmic reticulum] + KLMA 20353 misfolding [cytoplasm]

14288. KLMA 20353 M8 GNG G4 mature GLER COPI formation Arf1p Gea1p Gea2p Rer1p Erd2p Cop1p Sec26p Sec27p Sec21p Ret2p Sec28p Ret3p
   2 H2O [cytoplasm] + 2 GTP [cytoplasm] + KLMA 20353 M8 GNG G4 mature[Golgi] [Golgi] -> 2 H+ [cytoplasm] + 2 phosphate [cytoplasm] + 2 GDP [cytoplasm] + KLMA 20353 M8 GNG G4 mature COPI G1 [cytoplasm]

14289. KLMA 20353 M8 GNG G4 mature GLER COPI uncoating and fission Rer1p Ret2p Cop1p Sec27p Sec21p Bet1p
   KLMA 20353 M8 GNG G4 mature COPI G1 [cytoplasm] -> KLMA_20353_mature [endoplasmic reticulum]

14290. KLMA_20382 Signal peptidase
   H2O [cytoplasm] + KLMA 20382 translocate 3 [cytoplasm] -> KLMA_20382 [endoplasmic reticulum] + KLMA_20382_sp [endoplasmic reticulum]

14291. KLMA_20382_ERNG_NG_OSTC_complex ER N-glycosylation
   Glucose(3)Mannose(9)GlucoseNAc(2)-PP-dolichol [endoplasmic reticulum] + KLMA_20382 [endoplasmic reticulum] -> dolichyl phosphate[endoplasmic reticulum] + KLMA_20382_G3M9 [endoplasmic reticulum]

14292. KLMA_20382_export sp to cytosol
   KLMA_20382_sp [endoplasmic reticulum] -> KLMA 20382 sp [cytoplasm]

14293. KLMA 20382 M9 ERADM sec Sbh1p Sss1p Ssh1p Cdc48p Ubx2p Ufd1p Npl4p complex
   8 Ubiquitin for Transfer [cytoplasm] + KLMA_20382_M9_misf_G5 [endoplasmic reticulum] -> 8 Ubiquitin [cytoplasm] + KLMA 20382 M9 misf G6 [cytoplasm]

14294. KLMA 20382 M9 ERAD sec Dsk2p Rad23p Png1p Uba1p complex
   KLMA 20382 M9 misf G6 [cytoplasm] -> 2 N-acetyl-alpha-D-glucosamine 1-phosphate [cytoplasm] + 7 D-mannose [endoplasmic reticulum] + KLMA 20382 misfolding [cytoplasm]

14295. KLMA 20382 M8 GNG G4 mature GLER COPI formation Arf1p Gea1p Gea2p Rer1p Erd2p Cop1p Sec26p Sec27p Sec21p Ret2p Sec28p Ret3p
   2 H2O [cytoplasm] + 2 GTP [cytoplasm] + KLMA 20382 M8 GNG G4 mature[Golgi] [Golgi] -> 2 H+ [cytoplasm] + 2 phosphate [cytoplasm] + 2 GDP [cytoplasm] + KLMA 20382 M8 GNG G4 mature COPI G1 [cytoplasm]

14296. KLMA 20382 M8 GNG G4 mature GLER COPI uncoating and fission Rer1p Ret2p Cop1p Sec27p Sec21p Bet1p
   KLMA 20382 M8 GNG G4 mature COPI G1 [cytoplasm] -> KLMA_20382_mature [endoplasmic reticulum]

14297. KLMA_20382_M8_GNG_G4_mature_GLER3_final demand
   KLMA_20382_mature [endoplasmic reticulum] -> KLMA_20382_folding [endoplasmic reticulum membrane]

14298. Importing KLMA_20419 into lp
   KLMA 20419 peptide [cytoplasm] -> KLMA_20419_peptide [lipid particle]

14299. export KLMA_20419 subunit from lp
   KLMA_20419_subunit [lipid particle] -> KLMA 20419 subunit [cytoplasm]

14300. KLMA_20497 Signal peptidase
   H2O [cytoplasm] + KLMA 20497 translocate 3 [cytoplasm] -> KLMA_20497 [endoplasmic reticulum] + KLMA_20497_sp [endoplasmic reticulum]

14301. KLMA_20497_ERNG_NG_OSTC_complex ER N-glycosylation
   2 Glucose(3)Mannose(9)GlucoseNAc(2)-PP-dolichol [endoplasmic reticulum] + KLMA_20497 [endoplasmic reticulum] -> 2 dolichyl phosphate[endoplasmic reticulum] + KLMA_20497_G3M9 [endoplasmic reticulum]

14302. KLMA_20497_export sp to cytosol
   KLMA_20497_sp [endoplasmic reticulum] -> KLMA 20497 sp [cytoplasm]

14303. KLMA 20497 M9 ERADM sec Sbh1p Sss1p Ssh1p Cdc48p Ubx2p Ufd1p Npl4p complex
   8 Ubiquitin for Transfer [cytoplasm] + KLMA_20497_M9_misf_G5 [endoplasmic reticulum] -> 8 Ubiquitin [cytoplasm] + KLMA 20497 M9 misf G6 [cytoplasm]

14304. KLMA 20497 M9 ERAD sec Dsk2p Rad23p Png1p Uba1p complex
   KLMA 20497 M9 misf G6 [cytoplasm] -> 4 N-acetyl-alpha-D-glucosamine 1-phosphate [cytoplasm] + 14 D-mannose [endoplasmic reticulum] + KLMA 20497 misfolding [cytoplasm]

14305. KLMA 20497 M8 GNG G4 mature GLER COPI formation Arf1p Gea1p Gea2p Rer1p Erd2p Cop1p Sec26p Sec27p Sec21p Ret2p Sec28p Ret3p
   2 H2O [cytoplasm] + 2 GTP [cytoplasm] + KLMA 20497 M8 GNG G4 mature[Golgi] [Golgi] -> 2 H+ [cytoplasm] + 2 phosphate [cytoplasm] + 2 GDP [cytoplasm] + KLMA 20497 M8 GNG G4 mature COPI G1 [cytoplasm]

14306. KLMA 20497 M8 GNG G4 mature GLER COPI uncoating and fission Rer1p Ret2p Cop1p Sec27p Sec21p Bet1p
   KLMA 20497 M8 GNG G4 mature COPI G1 [cytoplasm] -> KLMA_20497_mature [endoplasmic reticulum]

14307. KLMA_20497_M8_GNG_G4_mature_GLER3_final demand
   KLMA_20497_mature [endoplasmic reticulum] -> KLMA_20497_folding [endoplasmic reticulum membrane]

14308. sec_GPIR_complex_formation
   KLMA_40137_folding [endoplasmic reticulum] + KLMA_60108_folding [endoplasmic reticulum] + KLMA_10478_folding [endoplasmic reticulum] + KLMA_40599_folding [endoplasmic reticulum membrane] + KLMA_20497_folding [endoplasmic reticulum membrane] -> sec_GPIR_complex [endoplasmic reticulum membrane]

14309. KLMA_20518 Signal peptidase
   H2O [cytoplasm] + KLMA 20518 translocate 3 [cytoplasm] -> KLMA_20518 [endoplasmic reticulum] + KLMA_20518_sp [endoplasmic reticulum]

14310. KLMA_20518_ERNG_NG_OSTC_complex ER N-glycosylation
   4 Glucose(3)Mannose(9)GlucoseNAc(2)-PP-dolichol [endoplasmic reticulum] + KLMA_20518 [endoplasmic reticulum] -> 4 dolichyl phosphate[endoplasmic reticulum] + KLMA_20518_G3M9 [endoplasmic reticulum]

14311. KLMA_20518_export sp to cytosol
   KLMA_20518_sp [endoplasmic reticulum] -> KLMA 20518 sp [cytoplasm]

14312. KLMA 20518 M9 ERADM sec Sbh1p Sss1p Ssh1p Cdc48p Ubx2p Ufd1p Npl4p complex
   8 Ubiquitin for Transfer [cytoplasm] + KLMA_20518_M9_misf_G5 [endoplasmic reticulum] -> 8 Ubiquitin [cytoplasm] + KLMA 20518 M9 misf G6 [cytoplasm]

14313. KLMA 20518 M9 ERAD sec Dsk2p Rad23p Png1p Uba1p complex
   KLMA 20518 M9 misf G6 [cytoplasm] -> 8 N-acetyl-alpha-D-glucosamine 1-phosphate [cytoplasm] + 28 D-mannose [endoplasmic reticulum] + KLMA 20518 misfolding [cytoplasm]

14314. KLMA 20518 M8 GNG G4 mature GLER COPI formation Arf1p Gea1p Gea2p Rer1p Erd2p Cop1p Sec26p Sec27p Sec21p Ret2p Sec28p Ret3p
   2 H2O [cytoplasm] + 2 GTP [cytoplasm] + KLMA 20518 M8 GNG G4 mature[Golgi] [Golgi] -> 2 H+ [cytoplasm] + 2 phosphate [cytoplasm] + 2 GDP [cytoplasm] + KLMA 20518 M8 GNG G4 mature COPI G1 [cytoplasm]

14315. KLMA 20518 M8 GNG G4 mature GLER COPI uncoating and fission Rer1p Ret2p Cop1p Sec27p Sec21p Bet1p
   KLMA 20518 M8 GNG G4 mature COPI G1 [cytoplasm] -> KLMA_20518_mature [endoplasmic reticulum]

14316. KLMA_20562_Post_translation_PSTA_sec_BIP_NEFS_complex
   6 ATP [cytoplasm] + 6 H2O [cytoplasm] + KLMA 20562 translocate 3 [cytoplasm] -> 6 H+ [cytoplasm] + 6 ADP [cytoplasm] + 6 phosphate [cytoplasm] + KLMA_20562 [endoplasmic reticulum]

14317. KLMA_20562_Survaliancecplx formation of misfoled protein_Yos9p_Hrd1p_Hrd3p
   8 Ubiquitin for Transfer [cytoplasm] + KLMA_20562_misf_G5 [endoplasmic reticulum] -> 8 Ubiquitin [cytoplasm] + KLMA 20562 misf G6 [cytoplasm]

14318. KLMA 20562 mature GLER COPI formation Arf1p Gea1p Gea2p Rer1p Erd2p Cop1p Sec26p Sec27p Sec21p Ret2p Sec28p Ret3p
   2 H2O [cytoplasm] + 2 GTP [cytoplasm] + KLMA 20562 mature[Golgi] [Golgi] -> 2 H+ [cytoplasm] + 2 phosphate [cytoplasm] + 2 GDP [cytoplasm] + KLMA 20562 mature COPI G1 [cytoplasm]

14319. KLMA 20562 mature GLER COPI uncoating and fission Rer1p Ret2p Cop1p Sec27p Sec21p Bet1p
   KLMA 20562 mature COPI G1 [cytoplasm] -> KLMA_20562_mature [endoplasmic reticulum]

14320. KLMA_20667 Signal peptidase
   H2O [cytoplasm] + KLMA 20667 translocate 3 [cytoplasm] -> KLMA_20667 [endoplasmic reticulum] + KLMA_20667_sp [endoplasmic reticulum]

14321. KLMA_20667_export sp to cytosol
   KLMA_20667_sp [endoplasmic reticulum] -> KLMA 20667 sp [cytoplasm]

14322. KLMA_20667_DSB_M9_Survaliancecplx formation of misfoled protein_Yos9p_Hrd1p_Hrd3p
   8 Ubiquitin for Transfer [cytoplasm] + KLMA_20667_DSB_M9_misf_G5 [endoplasmic reticulum] -> 8 Ubiquitin [cytoplasm] + KLMA 20667 DSB M9 misf G6 [cytoplasm]

14323. KLMA 20667 DSB M9 ERAD sec Dsk2p Rad23p Png1p Uba1p complex
   KLMA 20667 DSB M9 misf G6 [cytoplasm] -> 10 N-acetyl-alpha-D-glucosamine 1-phosphate [cytoplasm] + 35 D-mannose [endoplasmic reticulum] + KLMA 20667 misfolding [cytoplasm]

14324. KLMA 20667 DSB M8 GNG G4 mature GLER COPI formation Arf1p Gea1p Gea2p Rer1p Erd2p Cop1p Sec26p Sec27p Sec21p Ret2p Sec28p Ret3p
   2 H2O [cytoplasm] + 2 GTP [cytoplasm] + KLMA 20667 DSB M8 GNG G4 mature[Golgi] [Golgi] -> 2 H+ [cytoplasm] + 2 phosphate [cytoplasm] + 2 GDP [cytoplasm] + KLMA 20667 DSB M8 GNG G4 mature COPI G1 [cytoplasm]

14325. KLMA 20667 DSB M8 GNG G4 mature GLER COPI uncoating and fission Rer1p Ret2p Cop1p Sec27p Sec21p Bet1p
   KLMA 20667 DSB M8 GNG G4 mature COPI G1 [cytoplasm] -> KLMA_20667_mature [endoplasmic reticulum]

14326. KLMA_20667_DSB_M8_GNG_G4_mature_GLER3_final demand
   KLMA_20667_mature [endoplasmic reticulum] -> KLMA_20667_folding [endoplasmic reticulum membrane]

14327. sec_PDI1_ERV2_Ero1p_complex_formation
   KLMA_10049_folding [endoplasmic reticulum] + KLMA_80182_folding [cell envelope] + KLMA_20667_folding [endoplasmic reticulum membrane] -> sec_PDI1_ERV2_Ero1p_complex [endoplasmic reticulum]

14328. sec_pdi1p_ero1p_complex_formation
   KLMA_10049_folding [endoplasmic reticulum] + KLMA_20667_folding [endoplasmic reticulum membrane] -> sec_pdi1p_ero1p_complex [endoplasmic reticulum]

14329. Importing KLMA_30127 into v
   KLMA 30127 peptide [cytoplasm] -> KLMA 30127 peptide [vacuole]

14330. export KLMA_30127 subunit from v
   KLMA 30127 subunit [vacuole] -> KLMA 30127 subunit [cytoplasm]

14331. KLMA_30141 Signal peptidase
   H2O [cytoplasm] + KLMA 30141 translocate 3 [cytoplasm] -> KLMA_30141 [endoplasmic reticulum] + KLMA_30141_sp [endoplasmic reticulum]

14332. KLMA_30141_export sp to cytosol
   KLMA_30141_sp [endoplasmic reticulum] -> KLMA 30141 sp [cytoplasm]

14333. KLMA_30141_Survaliancecplx formation of misfoled protein_Yos9p_Hrd1p_Hrd3p
   8 Ubiquitin for Transfer [cytoplasm] + KLMA_30141_misf_G5 [endoplasmic reticulum] -> 8 Ubiquitin [cytoplasm] + KLMA 30141 misf G6 [cytoplasm]

14334. KLMA 30141 mature LDSV Arf1p Sec3p Sec5p Sec6p Sec8p Sec10p Sec15p Exo70p Exo84p Sec4p Chc1p Clc1p
   H2O [cytoplasm] + GTP [cytoplasm] + KLMA 30141 mature[Golgi] [Golgi] -> H+ [cytoplasm] + phosphate [cytoplasm] + GDP [cytoplasm] + KLMA_30141_folding [cell envelope]

14335. KLMA_30248_Post_translation_PSTA_sec_BIP_NEFS_complex
   5 ATP [cytoplasm] + 5 H2O [cytoplasm] + KLMA 30248 translocate 3 [cytoplasm] -> 5 H+ [cytoplasm] + 5 ADP [cytoplasm] + 5 phosphate [cytoplasm] + KLMA_30248 [endoplasmic reticulum]

14336. KLMA_30248_Survaliancecplx formation of misfoled protein_Yos9p_Hrd1p_Hrd3p
   8 Ubiquitin for Transfer [cytoplasm] + KLMA_30248_misf_G5 [endoplasmic reticulum] -> 8 Ubiquitin [cytoplasm] + KLMA 30248 misf G6 [cytoplasm]

14337. KLMA_30417_Post_translation_PSTA_sec_BIP_NEFS_complex
   15 ATP [cytoplasm] + 15 H2O [cytoplasm] + KLMA 30417 translocate 3 [cytoplasm] -> 15 H+ [cytoplasm] + 15 ADP [cytoplasm] + 15 phosphate [cytoplasm] + KLMA_30417 [endoplasmic reticulum]

14338. KLMA_30417_Survaliancecplx formation of misfoled protein_Yos9p_Hrd1p_Hrd3p
   8 Ubiquitin for Transfer [cytoplasm] + KLMA_30417_misf_G5 [endoplasmic reticulum] -> 8 Ubiquitin [cytoplasm] + KLMA 30417 misf G6 [cytoplasm]

14339. KLMA 30417 mature GLER COPI formation Arf1p Gea1p Gea2p Rer1p Erd2p Cop1p Sec26p Sec27p Sec21p Ret2p Sec28p Ret3p
   2 H2O [cytoplasm] + 2 GTP [cytoplasm] + KLMA 30417 mature[Golgi] [Golgi] -> 2 H+ [cytoplasm] + 2 phosphate [cytoplasm] + 2 GDP [cytoplasm] + KLMA 30417 mature COPI G1 [cytoplasm]

Subsystem: Transport